Alanine, aspartate and glutamate metabolism in Homo sapiens
Subsystem of Generic genome-scale metabolic model of Homo sapiens (QuantitativeBiology/ai-hackathon-humangem), a genome-scale metabolic model of Homo sapiens. It holds 42 reactions and 35 genes.

reaction | equation | compartment | EC | gene rule | PMID
MAR03813: 2-(Nomega-L-arginino)succinate arginine-lyase (fumarate-forming) | arginine + fumarate ⇌ argininosuccinate | cytosol | 4.3.2.1 | ASL | 11092456, 12055339
MAR03822: (S)-1-pyrroline-5-carboxylate:NAD+ oxidoreductase | 1-pyrroline-5-carboxylate + 2 H2O + NAD+ → glutamate + H+ + NADH | mitochondria | 1.2.1.88 | ALDH4A1 | -
MAR03802: L-glutamate:NAD+ oxidoreductase (deaminating) | AKG + 2 H+ + NADH + NH3 ⇌ glutamate + H2O + NAD+ | mitochondria | 1.4.1.3 | GLUD1 or GLUD2 | 11254391, 3377777
MAR03804: L-glutamate:NADP+ oxidoreductase (deaminating) | AKG + 2 H+ + NADPH + NH3 ⇌ glutamate + H2O + NADP+ | mitochondria | 1.4.1.3 | GLUD1 or GLUD2 | 11254391, 3377777
MAR03827: L-Aspartate:2-oxoglutarate aminotransferase | AKG + aspartate ⇌ glutamate + OAA | mitochondria | 2.6.1.1 | GOT2 | 3207426, 7499788, 7719646
MAR04109: L-Alanine:2-oxoglutarate aminotransferase | AKG + alanine ⇌ glutamate + pyruvate | mitochondria | 2.6.1.2 | GPT2 | 15663181, 2088925, 454616
MAR04693: 4-aminobutanoate:2-oxoglutarate aminotransferase | 4-aminobutyrate + AKG ⇌ glutamate + succinate semialdehyde | mitochondria | 2.6.1.19 | ABAT | -
MAR20191: L-Glutamate:ammonia ligase (ADP-forming) | ATP + glutamate + NH3 → ADP + glutamine + Pi | mitochondria | 6.3.1.2 | GLUL | 11080211, 1356223, 14583610, 16213501, 7595668, 8838581, 9053810
MAR03892: L-glutamine amidohydrolase | glutamine + H2O → glutamate + H+ + NH3 | mitochondria | 3.5.1.2, 3.5.1.38 | GLS | 11015561, 11130979, 17267261, 6704422
MAR04197: L-Glutamine:pyruvate aminotransferase | glutamine + pyruvate → 2-oxoglutaramate + alanine | mitochondria | 2.6.1.15, 2.6.1.63 | AADAT or KYAT3 | 12850267, 1296212, 3003500, 4762917, 4797019, 4822504, 5059882
MAR04115: 2-oxoglutaramate amidohydrolase | 2-oxoglutaramate + H2O → AKG + H+ + NH3 | mitochondria | 3.5.1.3 | NIT2 | 3003502, 319948, 4436326, 5114531, 894284
MAR03865: 3-sulfino-L-alanine:2-oxoglutarate aminotransferase | 3-sulfinoalanine + AKG + H+ → 3-sulfinylpyruvic acid + glutamate | mitochondria | 2.6.1.1, 2.6.1.7 | GOT2 | -
MAR06780: L-tyrosine:2-oxoglutarate aminotransferase | AKG + tyrosine → 4-hydroxyphenylpyruvate + glutamate | mitochondria | 2.6.1.5, 2.6.1.57, 2.6.1.1 | GOT2 or TAT | -
MAR04285: succinate-semialdehyde:NAD+ oxidoreductase | H2O + NAD+ + succinate semialdehyde → 2 H+ + NADH + succinate | mitochondria | 1.2.1.24, 1.2.1.16 | ALDH5A1 | 3190233, 656447, 7616245, 7814412
MAR04287: succinate-semialdehyde:NADP+ oxidoreductase | H2O + NADP+ + succinate semialdehyde → 2 H+ + NADPH + succinate | mitochondria | 1.2.1.16 | - | 4066712, 7814412
MAR11565: Formation of 4-Hydroxy-Butyrate | H+ + NADH + succinate semialdehyde → NAD+ + 4-Hydroxy-Butyrate | mitochondria | 2.3.1.9 | - | 9553943, 3126356
MAR03870: glutathione:NADP+ oxidoreductase | GSSG + H+ + NADPH → 2 GSH + NADP+ | mitochondria | 1.8.1.7 | GSR | 10708558, 10781871, 1154381, 12821209, 237922, 3003504, 31912, 4380255, 6170346, 8981046, 9621574
MAR03873: Carbon-dioxide:ammonia ligase (ADP-forming,carbamate-phosphorylating) | 2 ATP + CO2 + H2O + NH3 → 2 ADP + carbamoyl-phosphate + 2 H+ + Pi | mitochondria | 6.3.4.16 | CPS1 | 15897806, 175068, 2893372, 3886433, 4347313, 7248316
MAR04118: glutathione:NADP+ oxidoreductase | GSSG + H+ + NADPH → 2 GSH + NADP+ | cytosol | 1.8.1.7 | GSR | 10708558, 10781871, 1154381, 12821209, 237922, 3003504, 31912, 4380255, 6170346, 8981046, 9621574
MAR06972: gamma-glutamylcyclotransferase (5-oxoproline) | 5-oxoproline + GSH ⇌ gamma-glutamylglutathione | cytosol | 4.3.2.9 | GGCT | 2570694, 6150932
MAR06968: N-acetylglutamate synthase (N-acetyl-L-asparagine) | CoA + H+ + N-acetyl-L-asparagine ⇌ acetyl-CoA + asparagine | mitochondria | 2.3.1.1 | NAGS | 12594532, 12459178
MAR08626: acetyl-CoA:L-aspartate N-acetyltransferase | acetyl-CoA + aspartate → CoA + H+ + N-acetyl-L-aspartate | mitochondria | 2.3.1.17 | ASPNAT | -
MAR03862: L-asparagine amidohydrolase | asparagine + H2O → aspartate + H+ + NH3 | mitochondria | 3.4.19.5 | ASRGL1 or ASPG | -
MAR06969: aspartoacylase (N-acetyl-L-asparagine) | H2O + N-acetyl-L-asparagine ⇌ acetate + asparagine | cytosol | 3.5.1.15 | ASPA or ACY3 | 10837925, 8252036
MAR04172: L-asparagine amidohydrolase | asparagine + H2O → aspartate + H+ + NH3 | cytosol | 3.5.1.1, 3.5.1.38 | ASRGL1 or ASPG | 4311065, 4894450
MAR03811: L-Citrulline:L-aspartate ligase (AMP-forming) | aspartate + ATP + citrulline → AMP + argininosuccinate + H+ + PPi | cytosol | 6.3.4.5 | ASS1 | 12055339, 518841, 6194510, 650761, 652976, 7776957
MAR03829: L-Aspartate:2-oxoglutarate aminotransferase | AKG + aspartate ⇌ glutamate + OAA | cytosol | 2.6.1.1 | GOT1 or GOT1L1 | 3207426, 7499788, 7719646
MAR03890: L-Glutamate:ammonia ligase (ADP-forming) | ATP + glutamate + NH3 → ADP + glutamine + Pi | cytosol | 6.3.1.2 | GLUL | 11080211, 1356223, 14583610, 16213501, 7595668, 8838581, 9053810
MAR03903: L-aspartate:L-glutamine amido-ligase (AMP-forming) | aspartate + ATP + glutamine + H2O → AMP + asparagine + glutamate + H+ + PPi | cytosol | 6.3.5.4 | ASNS | 4216348
MAR03899: L-Alanine:2-oxoglutarate aminotransferase | AKG + alanine ⇌ glutamate + pyruvate | cytosol | 2.6.1.2 | GPT | 15663181, 2088925, 454616
MAR04690: L-glutamate 1-carboxy-lyase (4-aminobutanoate-forming) | glutamate + H+ → 4-aminobutyrate + CO2 | cytosol | 4.1.1.15 | GAD1 or GAD2 | -
MAR06970: glutamic-pyruvic transaminase ((S)-2-aminobutanoate) | (S)-2-aminobutanoate + AKG ⇌ 2-oxobutyrate + glutamate | cytosol | 2.6.1.2 | GPT | 6820415
MAR04196: L-Glutamine:pyruvate aminotransferase | glutamine + pyruvate → 2-oxoglutaramate + alanine | cytosol | 2.6.1.15, 2.6.1.63 | KYAT1 | 12850267, 1296212, 3003500, 4762917, 4797019, 4822504, 5059882
MAR04114: 2-oxoglutaramate amidohydrolase | 2-oxoglutaramate + H2O → AKG + H+ + NH3 | cytosol | 3.5.1.3 | NIT2 | 3003502, 319948, 4436326, 5114531, 894284
MAR07642: alanine racemase | D-alanine ⇌ alanine | cytosol | - | - | -
MAR09802: L-glutamine amidohydrolase | glutamine + H2O → glutamate + H+ + NH3 | cytosol | 3.5.1.2, 3.5.1.38 | CAD or GLS2 | 11015561, 11130979, 17267261, 6704422
MAR07641: D-Aspartate:oxygen oxidoreductase (deaminating) | D-aspartate + FAD + H2O → FADH2 + H+ + NH3 + OAA | peroxisome | 1.4.3.1 | DDO | -
MAR08628: N-Acetyl-L-aspartate amidohydrolase | H2O + N-acetyl-L-aspartate → acetate + aspartate | cytosol | 3.5.1.15 | ASPA or ACY3 | -
MAR08654: carbamoyl-phosphate synthase (ATP) | 2 ATP + HCO3- + NH3 → 2 ADP + carbamoyl-phosphate + H+ + Pi | mitochondria | 6.3.4.16 | CPS1 | -
MAR20071 | epsilon-(gamma-L-Glutamyl)-L-lysine → 5-oxoproline + lysine | cytosol | 4.3.2.8 | GGACT | -
MAR06971: gamma-glutamylcyclotransferase ((S)-2-aminobutanoate) | (S)-2-aminobutanoate + 5-oxoproline ⇌ gamma-L-glutamyl-L-alpha-aminobutyrate | cytosol | 4.3.2.9 | GGCT | 2570694, 6150932
MAR20072 | epsilon-(gamma-L-Glutamyl)-L-lysine → 5-oxoproline + lysine | nucleus | 4.3.2.8 | GGACT | -